Purine metabolism (De novo) in Acinetobacter baumannii strain 470.3353
Subsystem of iCN718 strain model 470.3353, a genome-scale metabolic model of Acinetobacter baumannii strain 470.3353. It holds 14 reactions and 15 genes.

- L-Glutamine + H2O + 5-Phospho-alpha-D-ribose 1-diphosphate => L-Glutamate + Diphosphate + 5-Phospho-beta-D-ribosylamine in the cytosol. Glutamine phosphoribosyldiphosphate amidotransferase (EC 2.4.2.14), encoded by ABAYE1280.
- ATP C10H12N5O13P3 + Glycine + 5-Phospho-beta-D-ribosylamine <=> ADP C10H12N5O10P2 + N1-(5-Phospho-D-ribosyl)glycinamide + 2 H+ + Phosphate in the cytosol. Phosphoribosylamine---glycine ligase (EC 6.3.4.13), encoded by ABAYE1366.
- 10-Formyltetrahydrofolate + N1-(5-Phospho-D-ribosyl)glycinamide => N2-Formyl-N1-(5-phospho-D-ribosyl)glycinamide + H+ + 5,6,7,8-Tetrahydrofolate in the cytosol. Phosphoribosylglycinamide formyltransferase (EC 2.1.2.2), encoded by ABAYE0888 or ABAYE2179.
- ATP C10H12N5O13P3 + N2-Formyl-N1-(5-phospho-D-ribosyl)glycinamide + L-Glutamine + H2O => ADP C10H12N5O10P2 + 2-(Formamido)-N1-(5-phospho-D-ribosyl)acetamidine + L-Glutamate + H+ + Phosphate in the cytosol. Phosphoribosylformylglycinamidine synthase (EC 6.3.5.3), encoded by ABAYE0912.
- ATP C10H12N5O13P3 + 2-(Formamido)-N1-(5-phospho-D-ribosyl)acetamidine => ADP C10H12N5O10P2 + 5-amino-1-(5-phospho-D-ribosyl)imidazole + Phosphate in the cytosol. Phosphoribosylformylglycinamidine cyclo-ligase (EC 6.3.3.1), encoded by ABAYE0889.
- 5-amino-1-(5-phospho-D-ribosyl)imidazole + ATP C10H12N5O13P3 + CO2 + H2O => 5-amino-1-(5-phospho-D-ribosyl)imidazole-4-carboxylate + ADP C10H12N5O10P2 + 2 H+ + Phosphate in the cytosol. Phosphoribosylaminoimidazole carboxylase  ATP dependent, encoded by ABAYE3871 and ABAYE3872.
- 5-amino-1-(5-phospho-D-ribosyl)imidazole-4-carboxylate + L-Aspartate + ATP C10H12N5O13P3 <=> (S)-2-[5-Amino-1-(5-phospho-D-ribosyl)imidazole-4-carboxamido]succinate + ADP C10H12N5O10P2 + H+ + Phosphate in the cytosol. Phosphoribosylaminoimidazolesuccinocarboxamide synthase (EC 6.3.2.6), encoded by ABAYE0056.
- (S)-2-[5-Amino-1-(5-phospho-D-ribosyl)imidazole-4-carboxamido]succinate <=> 5-Amino-1-(5-Phospho-D-ribosyl)imidazole-4-carboxamide + Fumarate in the cytosol. Adenylosuccinate lyase (EC 4.3.2.2), encoded by ABAYE1039.
- 10-Formyltetrahydrofolate + 5-Amino-1-(5-Phospho-D-ribosyl)imidazole-4-carboxamide <=> 5-Formamido-1-(5-phospho-D-ribosyl)imidazole-4-carboxamide + 5,6,7,8-Tetrahydrofolate in the cytosol. Phosphoribosylaminoimidazolecarboxamide formyltransferase (EC 2.1.2.3), encoded by ABAYE1367.
- H2O + IMP <=> 5-Formamido-1-(5-phospho-D-ribosyl)imidazole-4-carboxamide in the cytosol. IMP cyclohydrolase (EC 2.1.2.3, 3.5.4.10), encoded by ABAYE1367.
- N6-(1,2-Dicarboxyethyl)-AMP <=> AMP C10H12N5O7P + Fumarate in the cytosol. Adenylsuccinate lyase (EC 4.3.2.2), encoded by ABAYE1039.
- L-Aspartate + GTP C10H12N5O14P3 + IMP => N6-(1,2-Dicarboxyethyl)-AMP + GDP C10H12N5O11P2 + 2 H+ + Phosphate in the cytosol. Adenylosuccinate synthase (EC 6.3.4.4), encoded by ABAYE2592.
- H2O + IMP + NAD+ => H+ + NADH + Xanthosine 5'-phosphate in the cytosol. IMP dehydrogenase (EC 1.1.1.205), encoded by ABAYE0166.
- ATP C10H12N5O13P3 + L-Glutamine + H2O + Xanthosine 5'-phosphate => AMP C10H12N5O7P + L-Glutamate + GMP C10H12N5O8P + 2 H+ + Diphosphate in the cytosol. GMP synthase (EC 6.3.5.2), encoded by ABAYE1456 or ABAYE3740.